One subsystem of PJ (cumbof/muODE), a genome-scale metabolic model of an organism or community that the file does not name: 3 reactions and 3 genes.

reaction | equation | compartment | EC | gene rule | PMID
L-glutamate 1-carboxy-lyase (4-aminobutanoate-forming) | H+ + L-Glutamate => CO2 + GABA | cytosol | 4.1.1.15 | CP102285_1_3139 | -
L-aspartate 1-carboxy-lyase (beta-alanine-forming) | H+ + L-Aspartate => CO2 + beta-Alanine | cytosol | 4.1.1.15 | CP102285_1_3139 or CP102285_1_507 | -
3-Sulfo-L-alanine carboxy-lyase (taurine-forming) | H+ + L-Cysteate => CO2 + Taurine | cytosol | 4.1.1.15 | CP102285_1_1439 or CP102285_1_3139 | -

Genes: CP102285_1_3139, CP102285_1_507, CP102285_1_1439

Subsystem: L-glutamate degradation IX (via 4-aminobutanoate)